1423802.4 (emmamglass/ProbioticsAndWomensHealth): Starch and sucrose metabolism
Organism: Lentilactobacillus senioris DSM 24302 = JCM 17472
7 reactions and 7 genes.
The model file names no subsystems; reactions are grouped by the subsystem or pathway that their identifiers have in BiGG, VMH, KEGG or MetaCyc, so a group may be only a fragment of its pathway.
Gene identifiers with a prefix, such as kpj:N559_3834, appear to be sequence matches in KEGG and can belong to other species.

1. Beta-Fructofuranosidase, EC 3.2.1.26
   6-Phosphosucrose + H2O <-> D-glucose-6-phosphate + D-Fructose  (cytosol)
   Genes: kpj:N559_3834

2. R06088, EC 3.2.1.20, 3.2.1.26, 3.2.1.48
   Sucrose + H2O <-> ALPHA-D-GLUCOSE + FRUCTOSE  (cytosol)
   Genes: kpj:N559_3834

3. Alpha,Alpha-Trehalose:Orthophosphate Beta-D-Glucosyltransferase, EC 2.4.1.64
   beta-D-Glucose 1-phosphate + ALPHA-D-GLUCOSE -> TRHL + Phosphate  (cytosol)
   Genes: lbn:LBUCD034_0501

4. Alpha,Alpha-Trehalase (Vacuolar), EC 3.2.1.28
   H2O + TRHL <-> 2 D-Glucose  (cytosol)
   Genes: nhl:Nhal_3182

5. Hexokinase, EC 2.7.1.1, 2.7.1.4
   ATP + FRUCTOSE <-> ADP + H+ + 6-O-phosphonato-beta-D-fructofuranose  (cytosol)
   Genes: lbr:LVIS_2163 or cthm:CFE_0367

6. 1,4-alpha-D-Glucan:orthophosphate alpha-D-glucosyltransferase, EC 2.4.1.1
   Amylose + Glucose-1-phosphate <-> Starch + Phosphate  (cytosol)
   Genes: theu:HPC62_18380

7. beta-D-Glucose 1-phosphate 1,6-phosphomutase, EC 5.4.2.6
   beta-D-Glucose 1-phosphate <-> beta-D-Glucose 6-phosphate  (cytosol)
   Genes: lbn:LBUCD034_1383

Genes: kpj:N559_3834, lbn:LBUCD034_0501, theu:HPC62_18380, lbr:LVIS_2163, cthm:CFE_0367, nhl:Nhal_3182, lbn:LBUCD034_1383